One subsystem of 327277.0 (lanl/friendlyNets), a genome-scale metabolic model of Bifidobacterium crudilactis: 4 reactions and 6 genes.
The model file names no subsystems; reactions are grouped by the subsystem or pathway that their identifiers have in BiGG, VMH, KEGG or MetaCyc, so a group may be only a fragment of its pathway.

reaction | equation | compartment | EC | gene rule | PMID
propanoyl-CoA:formate C-propanoyltransferase | CoA + 2-Oxobutyrate <=> Formate + Propionyl-CoA | cytosol | 2.3.1.-, 2.3.1.54 | NLT79092.1 | -
propanoyl-CoA:phosphate propanoyltransferase | Phosphate + Propionyl-CoA <=> Propionyl phosphate + CoA | cytosol | 2.3.1.-, 2.3.1.222, 2.3.1.8 | NLT80256.1 | -
aldose reductase (methylglyoxal) | 2-Oxopropanal + NADPH + H+ <=> Acetol + NADP | cytosol | 1.1.1.- | NLT79215.1 | -
Propane-1,3-diol:NAD+ 1-oxidoreductase | Propanal + NADH + H+ <=> Optal + NAD | cytosol | 1.1.1.1, 1.1.1.202 | NLT79335.1 or NLT79680.1 or NLT79382.1 | -

Subsystem: Propanoate metabolism